Pathway: RNA degradation - Microbacterium sp. PAMC21962
KEGG pathway micp03018
Organism: Microbacterium sp. PAMC21962 (Prokaryotes > Bacteria > Actinomycetota > Microbacterium)
Genes are placed on KEGG's reference pathway by orthology. The organism may not use every step.
Only part of this genome's gene assignments is listed here.
Class: Genetic Information Processing > Folding, sorting and degradation

The correct processing, quality control and turnover of cellular RNA molecules are critical to many aspects in the expression of genetic information. In eukaryotes, two major pathways of mRNA decay exist and both pathways are initiated by poly(A) shortening of the mRNA. In the 5' to 3' pathway, this is followed by decapping which then permits the 5' to 3' exonucleolytic degradation of transcripts. In the 3' to 5' pathway, the exosome, a large multisubunit complex, plays a key role. The exosome exists in archaeal cells, too. In bacteria, endoribonuclease E, a key enzyme involved in RNA decay and processing, organizes a protein complex called degradosome. RNase E or R interacts with the phosphate-dependent exoribonuclease polynucleotide phosphorylase, DEAD-box helicases, and additional factors in the RNA-degrading complex.

## Genes
  rho (KY498_16015): transcription termination factor Rho [K03628]
  groL (KY498_06465): chaperonin GroEL [K04077; EC 5.6.1.7]
